Styrene degradation in Mycoplasma hyopneumoniae (strain 7448)
Subsystem of Path2Models BMID000000140231, a genome-scale metabolic model of Mycoplasma hyopneumoniae (strain 7448). It holds 1 reaction and 1 gene.
The model assigns no subsystems; reactions are grouped by the KEGG pathway of their KEGG reaction, so a group may be only a fragment of its pathway. Arrows are two-way because the pipeline did not curate directions.

1. R05551, EC 3.5.1.4, 3.5.1.49
   H2O + acrylamide <-> acrylate + NH4(+)  (intracellular)
   Genes: MetaCyc_GHZR_28_MONOMER